A KEGG organism pathway
Organism: Dehalobacter sp. CP (Prokaryotes > Bacteria > Clostridia > Dehalobacter)
Derived from the reference map by orthology, which does not show that the pathway is active here.
Only part of this genome's gene assignments is listed here.

## Reactions
  Ubiquinone + NADH + H+ => Ubiquinol + NAD+. Ubiquinone + NADH + H+ + 4 H+ <=> Ubiquinol + NAD+ + 4 H+ (R11945, EC 7.1.1.2). Catalysed by NADH-quinone oxidoreductase subunit E: nuoE (AAH944_03295); NADH-quinone oxidoreductase subunit F: nuoF (AAH944_03300), nuoF (AAH944_08335); NADH-quinone oxidoreductase subunit H: nuoH (AAH944_10545); NADH-quinone oxidoreductase subunit K: nuoK (AAH944_10530); NADH-quinone oxidoreductase subunit L: nuoL (AAH944_10525); NADH-quinone oxidoreductase subunit N: AAH944_10515.

## Other genes on the map
  atpB (AAH944_13940): F-type H+-transporting ATPase subunit a [K02108]
  atpF (AAH944_13930): F-type H+-transporting ATPase subunit b [K02109]
  atpE (AAH944_13935): F-type H+-transporting ATPase subunit c [K02110]
  atpA (AAH944_13920): F-type H+/Na+-transporting ATPase subunit alpha [K02111; EC 7.1.2.2, 7.2.2.1]
  atpD (AAH944_13910): F-type H+/Na+-transporting ATPase subunit beta [K02112; EC 7.1.2.2, 7.2.2.1]
  atpG (AAH944_13915): F-type H+-transporting ATPase subunit gamma [K02115]

Name of this pathway: Oxidative phosphorylation - Dehalobacter sp. CP
KEGG pathway deha00190
Class: Metabolism > Energy metabolism

## Modules complete in this genome
  F-type ATPase, prokaryotes and chloroplasts (M00157)
